Pathway: Peptidoglycan biosynthesis - Bartonella tribocorum CIP 105476
KEGG pathway btr00550
Organism: Bartonella tribocorum CIP 105476 (Prokaryotes > Bacteria > Alphaproteobacteria > Bartonella)
Projected from a reference pathway through KEGG orthologs, so not all of it need apply to this organism.
Class: Metabolism > Glycan biosynthesis and metabolism

[Reactions]
UDP-N-acetyl-alpha-D-glucosamine => UDP-N-acetyl-3-(1-carboxyvinyl)-D-glucosamine. Phosphoenolpyruvate + UDP-N-acetyl-alpha-D-glucosamine <=> UDP-N-acetyl-3-(1-carboxyvinyl)-D-glucosamine + Orthophosphate (R00660, EC 2.5.1.7). Catalysed by UDP-N-acetylglucosamine 1-carboxyvinyltransferase: murA (BT_2096).
UDP-N-acetyl-3-(1-carboxyvinyl)-D-glucosamine => UDP-N-acetylmuramate. UDP-N-acetylmuramate + NAD+ <=> UDP-N-acetyl-3-(1-carboxyvinyl)-D-glucosamine + NADH + H+ (R03191, EC 1.3.1.98). Catalysed by UDP-N-acetylmuramate dehydrogenase: murB (BT_1589).
UDP-N-acetylmuramate => UDP-N-acetylmuramoyl-L-alanine. ATP + UDP-N-acetylmuramate + L-Alanine <=> ADP + Orthophosphate + UDP-N-acetylmuramoyl-L-alanine (R03193, EC 6.3.2.8). Catalysed by UDP-N-acetylmuramate--alanine ligase: murC (BT_1590).
UDP-N-acetylmuramoyl-L-alanine => UDP-N-acetylmuramoyl-L-alanyl-D-glutamate. ATP + UDP-N-acetylmuramoyl-L-alanine + D-Glutamate <=> ADP + Orthophosphate + UDP-N-acetylmuramoyl-L-alanyl-D-glutamate (R02783, EC 6.3.2.9). Catalysed by UDP-N-acetylmuramoylalanine--D-glutamate ligase: murD (BT_1593).
UDP-N-acetylmuramoyl-L-alanyl-gamma-D-glutamyl-L-lysine + D-Alanyl-D-alanine => UDPMurNAc(oyl-L-Ala-D-gamma-Glu-L-Lys-D-Ala-D-Ala). ATP + UDP-N-acetylmuramoyl-L-alanyl-gamma-D-glutamyl-L-lysine + D-Alanyl-D-alanine <=> ADP + Orthophosphate + UDPMurNAc(oyl-L-Ala-D-gamma-Glu-L-Lys-D-Ala-D-Ala) (R04573, EC 6.3.2.10). Catalysed by UDP-N-acetylmuramoyl-tripeptide--D-alanyl-D-alanine ligase: murF (BT_1595).
UDPMurNAc(oyl-L-Ala-D-gamma-Glu-L-Lys-D-Ala-D-Ala) + di-trans,poly-cis-Undecaprenyl phosphate => MurAc(oyl-L-Ala-D-gamma-Glu-L-Lys-D-Ala-D-Ala)-diphospho-undecaprenol. UDPMurNAc(oyl-L-Ala-D-gamma-Glu-L-Lys-D-Ala-D-Ala) + di-trans,poly-cis-Undecaprenyl phosphate <=> UMP + MurAc(oyl-L-Ala-D-gamma-Glu-L-Lys-D-Ala-D-Ala)-diphospho-undecaprenol (R05629, EC 2.7.8.13). Catalysed by phospho-N-acetylmuramoyl-pentapeptide-transferase: mraY (BT_1594).
MurAc(oyl-L-Ala-D-gamma-Glu-L-Lys-D-Ala-D-Ala)-diphospho-undecaprenol => Undecaprenyl-diphospho-N-acetylmuramoyl-(N-acetylglucosamine)-L-alanyl-gamma-D-glutamyl-L-lysyl-D-alanyl-D-alanine. MurAc(oyl-L-Ala-D-gamma-Glu-L-Lys-D-Ala-D-Ala)-diphospho-undecaprenol + UDP-N-acetyl-alpha-D-glucosamine <=> Undecaprenyl-diphospho-N-acetylmuramoyl-(N-acetylglucosamine)-L-alanyl-gamma-D-glutamyl-L-lysyl-D-alanyl-D-alanine + UDP (R05662, EC 2.4.1.227). Catalysed by UDP-N-acetylglucosamine--N-acetylmuramyl-(pentapeptide) pyrophosphoryl-undecaprenol N-acetylglucosamine transferase: murG (BT_1591).
UDP-N-acetylmuramoyl-L-alanyl-D-glutamate => UDP-N-acetylmuramoyl-L-alanyl-gamma-D-glutamyl-meso-2,6-diaminopimelate. ATP + UDP-N-acetylmuramoyl-L-alanyl-D-glutamate + meso-2,6-Diaminoheptanedioate <=> ADP + Orthophosphate + UDP-N-acetylmuramoyl-L-alanyl-gamma-D-glutamyl-meso-2,6-diaminopimelate (R02788, EC 6.3.2.13). Catalysed by UDP-N-acetylmuramoyl-L-alanyl-D-glutamate--2,6-diaminopimelate ligase: murE (BT_1596).
UDP-N-acetylmuramoyl-L-alanyl-gamma-D-glutamyl-meso-2,6-diaminopimelate + D-Alanyl-D-alanine => UDP-N-acetylmuramoyl-L-alanyl-D-glutamyl-6-carboxy-L-lysyl-D-alanyl-D-alanine. ATP + UDP-N-acetylmuramoyl-L-alanyl-gamma-D-glutamyl-meso-2,6-diaminopimelate + D-Alanyl-D-alanine <=> ADP + Orthophosphate + UDP-N-acetylmuramoyl-L-alanyl-D-glutamyl-6-carboxy-L-lysyl-D-alanyl-D-alanine (R04617, EC 6.3.2.10). Catalysed by UDP-N-acetylmuramoyl-tripeptide--D-alanyl-D-alanine ligase: murF.
UDP-N-acetylmuramoyl-L-alanyl-D-glutamyl-6-carboxy-L-lysyl-D-alanyl-D-alanine + di-trans,poly-cis-Undecaprenyl phosphate => Undecaprenyl-diphospho-N-acetylmuramoyl-L-alanyl-D-glutamyl-meso-2,6-diaminopimeloyl-D-alanyl-D-alanine. UDP-N-acetylmuramoyl-L-alanyl-D-glutamyl-6-carboxy-L-lysyl-D-alanyl-D-alanine + di-trans,poly-cis-Undecaprenyl phosphate <=> UMP + Undecaprenyl-diphospho-N-acetylmuramoyl-L-alanyl-D-glutamyl-meso-2,6-diaminopimeloyl-D-alanyl-D-alanine (R05630, EC 2.7.8.13). Catalysed by phospho-N-acetylmuramoyl-pentapeptide-transferase: mraY.
Undecaprenyl-diphospho-N-acetylmuramoyl-L-alanyl-D-glutamyl-meso-2,6-diaminopimeloyl-D-alanyl-D-alanine => Undecaprenyl-diphospho-N-acetylmuramoyl-(N-acetylglucosamine)-L-alanyl-D-glutamyl-meso-2,6-diaminopimeloyl-D-alanyl-D-alanine. Undecaprenyl-diphospho-N-acetylmuramoyl-L-alanyl-D-glutamyl-meso-2,6-diaminopimeloyl-D-alanyl-D-alanine + UDP-N-acetyl-alpha-D-glucosamine <=> Undecaprenyl-diphospho-N-acetylmuramoyl-(N-acetylglucosamine)-L-alanyl-D-glutamyl-meso-2,6-diaminopimeloyl-D-alanyl-D-alanine + UDP (R05032, EC 2.4.1.227). Catalysed by UDP-N-acetylglucosamine--N-acetylmuramyl-(pentapeptide) pyrophosphoryl-undecaprenol N-acetylglucosamine transferase: murG.
UDP-N-acetyl-3-(1-carboxyvinyl)-D-glucosamine => UDP-N-acetylmuramate. UDP-N-acetylmuramate + NADP+ <=> UDP-N-acetyl-3-(1-carboxyvinyl)-D-glucosamine + NADPH + H+ (R03192, EC 1.3.1.98). Catalysed by UDP-N-acetylmuramate dehydrogenase: murB.
D-Alanine <=> D-Alanyl-D-alanine. ATP + 2 D-Alanine <=> ADP + Orthophosphate + D-Alanyl-D-alanine (R01150, EC 6.3.2.4). Catalysed by D-alanine-D-alanine ligase: ddlB (BT_1588).
di-trans,poly-cis-Undecaprenyl diphosphate => di-trans,poly-cis-Undecaprenyl phosphate. di-trans,poly-cis-Undecaprenyl diphosphate + H2O <=> di-trans,poly-cis-Undecaprenyl phosphate + Orthophosphate (R05627, EC 3.6.1.27). Catalysed by undecaprenyl-diphosphatase: BT_0815.

[Other genes on the map]
pbp (BT_0696): penicillin binding protein [K05366; EC 2.4.99.28, 3.4.16.4]
mrcA (BT_1191): penicillin-binding protein 1A [K05366; EC 2.4.99.28, 3.4.16.4]
ftsW (BT_1592): cell division protein FtsW [K03588; EC 2.4.99.28]
ftsI (BT_1597): Cell division protein/penicillin-binding protein [K03587; EC 3.4.16.4]
dacD (BT_0906): penicillin-binding protein [K07258; EC 3.4.16.4]
dacD (BT_1164): penicillin-binding protein [K07258; EC 3.4.16.4]
